One subsystem of Generated by homology with MetaCyc database (JunGeng/Microbiota-D3), a genome-scale metabolic model of an organism or community that the file does not name: 3 reactions and 2 genes.

1. citrate hydro-lyase;citrate dehydratase;citrate hydro-lyase (cis-aconitate-forming);aconitase;aconitate hydratase;Cytoplasmic aconitate hydratase
   citrate ⇌ cis-aconitate + H2O  (system)
   Genes: WP_005353125.1

2. D-threo-isocitrate hydro-lyase (cis-aconitate-forming);aconitate hydratase;aconitase
   cis-aconitate + H2O ⇌ D-threo-isocitrate  (system)
   Genes: WP_005353125.1

3. isocitrate dehydrogenase;NADP-dependent isocitrate dehydrogenase;NADP+-dependent isocitrate dehydrogenase, EC 1.1.1.42
   NADP+ + D-threo-isocitrate ⇌ 2-oxoglutarate + CO2 + NADPH  (system)
   Genes: WP_005353122.1

Genes: WP_005353125.1, WP_005353122.1

Subsystem: L-glutamine biosynthesis III